Phosphatidylcholine Biosynthesis PC(22:5(4Z,7Z,10Z,13Z,16Z)/20:3(5Z,8Z,11Z)) (SMP0014926, PW015797)

Organism: Homo sapiens
Category: Metabolic

Description
Phosphatidylcholines (PC) are a class of phospholipids that incorporate a phosphocholine headgroup into a diacylglycerol backbone. They are the most abundant phospholipid in eukaryotic cell membranes and has both structural and signalling roles. In eukaryotes, there exist two phosphatidylcholine biosynthesis pathways: the Kennedy pathway and the methylation pathway. The Kennedy pathway begins with the direct phosphorylation of free choline into phosphocholine followed by conversion into CDP-choline and subsequently phosphatidylcholine. It is the major synthesis route in animals. The methylation pathway involves the 3 successive methylations of phosphatidylethanolamine to form phosphatidylcholine. The first reaction of the Kennedy pathway involves the cytosol-localized enzyme choline/ethanolamine kinase catalyzing the conversion of choline into phosphocholine. Second, choline-phosphate cytidylyltransferase, localized to the endoplasmic reticulum membrane, catalyzes the conversion of phosphocholine to CDP-choline. Last, choline/ethanolaminephosphotransferase catalyzes phosphatidylcholine biosynthesis from CDP-choline. It requires either magnesium or manganese ions as cofactors. A parallel Kennedy pathway forms phosphatidylethanolamine from ethanolamine - the only difference being a different enzyme, ethanolamine-phosphate cytidylyltransferase, catalyzing the second step. Phosphatidylethanolamine is also synthesized from phosphatidylserine in the mitochondrial membrane by phosphatidylserine decarboxylase. Phosphatidylethanolamine funnels into the methylation pathway in which phosphatidylethanolamine N-methyltransferase (PEMT) then catalyzes three sequential N-methylation steps to convert phosphatidylethanolamine to phosphatidylcholine. PEMT uses S-adenosyl-L-methionine as a methyl donor.

Reactions
1. Ethanolamine + Adenosine triphosphate => Adenosine diphosphate + Hydrogen Ion + O-Phosphoethanolamine; catalysed by Choline kinase alpha (CHKA); EC 2.7.1.82
2. Cytidine triphosphate + O-Phosphoethanolamine => CDP-Ethanolamine + Pyrophosphate; catalysed by Ethanolamine-phosphate cytidylyltransferase (PCYT2); EC 2.7.7.14
3. CDP-Ethanolamine + DG(22:5(4Z,7Z,10Z,13Z,16Z)/20:3(5Z,8Z,11Z)/0:0) => Cytidine monophosphate + PE(22:5(4Z,7Z,10Z,13Z,16Z)/20:3(5Z,8Z,11Z)); catalysed by Choline/ethanolaminephosphotransferase 1 (CEPT1)
4. PE(22:5(4Z,7Z,10Z,13Z,16Z)/20:3(5Z,8Z,11Z)) + S-Adenosylmethionine => S-Adenosylhomocysteine + PE-NMe(22:5(4Z,7Z,10Z,13Z,16Z)/20:3(5Z,8Z,11Z)); catalysed by Phosphatidylethanolamine N-methyltransferase (PEMT)
5. PE-NMe(22:5(4Z,7Z,10Z,13Z,16Z)/20:3(5Z,8Z,11Z)) + S-Adenosylmethionine => PE-NMe2(22:5(4Z,7Z,10Z,13Z,16Z)/20:3(5Z,8Z,11Z)) + S-Adenosylhomocysteine; catalysed by Phosphatidylethanolamine N-methyltransferase (PEMT); EC 2.1.1.71
6. PE-NMe2(22:5(4Z,7Z,10Z,13Z,16Z)/20:3(5Z,8Z,11Z)) + S-Adenosylmethionine => S-Adenosylhomocysteine + PC(22:5(4Z,7Z,10Z,13Z,16Z)/20:3(5Z,8Z,11Z)); catalysed by Phosphatidylethanolamine N-methyltransferase (PEMT); EC 2.1.1.71
7. Choline + Adenosine triphosphate => Adenosine diphosphate + Phosphorylcholine; catalysed by Choline kinase alpha (CHKA)
8. Cytidine triphosphate + Phosphorylcholine => CDP-Choline + Pyrophosphate; catalysed by Choline-phosphate cytidylyltransferase A (PCYT1A); EC 2.7.7.15
9. DG(22:5(4Z,7Z,10Z,13Z,16Z)/20:3(5Z,8Z,11Z)/0:0) + CDP-Choline => Cytidine monophosphate + PC(22:5(4Z,7Z,10Z,13Z,16Z)/20:3(5Z,8Z,11Z)) + Hydrogen Ion; catalysed by Choline/ethanolaminephosphotransferase 1 (CEPT1)
10. PS(22:5(4Z,7Z,10Z,13Z,16Z)/20:3(5Z,8Z,11Z)) => PE(22:5(4Z,7Z,10Z,13Z,16Z)/20:3(5Z,8Z,11Z)) + Carbon dioxide; catalysed by Phosphatidylserine decarboxylase proenzyme (PISD)

Proteins
Phosphatidylethanolamine N-methyltransferase (PEMT, Q9UBM1); Phosphatidylserine decarboxylase proenzyme (PISD, Q9UG56); Ethanolamine-phosphate cytidylyltransferase (PCYT2, Q99447); Choline/ethanolaminephosphotransferase 1 (CEPT1, Q9Y6K0); Choline kinase alpha (CHKA, P35790); Choline-phosphate cytidylyltransferase A (PCYT1A, P49585)

Metabolites
Adenosine diphosphate; Adenosine triphosphate; CDP-Choline; CDP-Ethanolamine; Carbon dioxide; Choline; Cytidine monophosphate; Cytidine triphosphate; DG(22:5(4Z,7Z,10Z,13Z,16Z)/20:3(5Z,8Z,11Z)/0:0); Ethanolamine; Hydrogen Ion; O-Phosphoethanolamine; PC(22:5(4Z,7Z,10Z,13Z,16Z)/20:3(5Z,8Z,11Z)); PE(22:5(4Z,7Z,10Z,13Z,16Z)/20:3(5Z,8Z,11Z)); PE-NMe(22:5(4Z,7Z,10Z,13Z,16Z)/20:3(5Z,8Z,11Z)); PE-NMe2(22:5(4Z,7Z,10Z,13Z,16Z)/20:3(5Z,8Z,11Z)); PS(22:5(4Z,7Z,10Z,13Z,16Z)/20:3(5Z,8Z,11Z)); Phosphorylcholine; Pyrophosphate; S-Adenosylhomocysteine; S-Adenosylmethionine

References
PMID 19915674, PMID 22791820, PMID 10893425, PMID 24387990, PMID 24387991, PMID 7918629, PMID 9083101, PMID 14702039